One subsystem of Path2Models BMID000000141892, a genome-scale metabolic model of Buchnera aphidicola subsp. Acyrthosiphon pisum (strain Tuc7): 19 reactions and 14 genes.
The model assigns no subsystems; reactions are grouped by the KEGG pathway of their KEGG reaction, so a group may be only a fragment of its pathway. Arrows are two-way because the pipeline did not curate directions.

1. 5,10-Methylenetetrahydrofolate:dUMP C-methyltransferase, EC 2.1.1.45
   (6R)-5,10-methylenetetrahydrofolate + dUMP <-> dTMP + dihydrofolate(2-)  (intracellular)
   Genes: BUAPTUC7_434 or MetaCyc_BU440_MONOMER
   KEGG R02101

2. 5,6,7,8-tetrahydrofolate:NAD+ oxidoreductase, EC 1.5.1.3
   H(+) + NADH(2-) + dihydrofolate(2-) <-> (6S)-5,6,7,8-tetrahydrofolate + NAD(+)  (intracellular)
   Genes: BUAPTUC7_142
   KEGG R00936

3. dihydrofolate:NAD+ oxidoreductase, EC 1.5.1.3
   H(+) + NADH(2-) + folate <-> dihydrofolate(2-) + NAD(+)  (intracellular)
   Genes: BUAPTUC7_142
   KEGG R02235

4. 5,6,7,8-tetrahydrofolate:NADP+ oxidoreductase, EC 1.5.1.3
   H(+) + dihydrofolate(2-) + NADPH <-> NADP(+) + (6S)-5,6,7,8-tetrahydrofolate  (intracellular)
   Genes: BUAPTUC7_142 or MetaCyc_BU143_MONOMER
   KEGG R00939

5. dihydrofolate:NADP+ oxidoreductase, EC 1.5.1.3
   H(+) + NADPH + folate <-> dihydrofolate(2-) + NADP(+)  (intracellular)
   Genes: BUAPTUC7_142
   KEGG R02236

6. 5-methyltetrahydrofolate:NADP+ oxidoreductase, EC 1.5.1.20, 1.7.99.5
   H(+) + (6R)-5,10-methylenetetrahydrofolate + NADPH <-> 5-methyltetrahydrofolate(2-) + NADP(+)  (intracellular)
   Genes: BUAPTUC7_046
   KEGG R01224

7. 5-methyltetrahydrofolate:NAD+ oxidoreductase, EC 1.5.1.20
   H(+) + NADH(2-) + (6R)-5,10-methylenetetrahydrofolate <-> 5-methyltetrahydrofolate(2-) + NAD(+)  (intracellular)
   Genes: BUAPTUC7_046 or MetaCyc_BU046_MONOMER
   KEGG R07168

8. 5-Methyltetrahydrofolate:L-homocysteine S-methyltransferase, EC 2.1.1.13, 2.1.1.14
   L-methionine zwitterion + (6S)-5,6,7,8-tetrahydrofolate <-> homocysteine zwitterion + 5-methyltetrahydrofolate(2-)  (intracellular)
   Genes: BUAPTUC7_030 or MetaCyc_BU030_MONOMER
   KEGG R00946

9. 5-methyltetrahydrofolate:ferredoxin oxidoreductase, EC 1.5.7.1
   2 H(+) + 2 reduced ferredoxin + (6R)-5,10-methylenetetrahydrofolate <-> 2 oxidized ferredoxin + 5-methyltetrahydrofolate(2-)  (intracellular)
   Genes: BUAPTUC7_046
   KEGG R01217

10. 5,6,7,8-tetrahydrofolate:NAD+ oxidoreductase, EC 1.5.1.3
   2 H(+) + 2 NADH(2-) + folate <-> (6S)-5,6,7,8-tetrahydrofolate + 2 NAD(+)  (intracellular)
   Genes: BUAPTUC7_142
   KEGG R00937

11. 5,10-methylenetetrahydrofolate:NAD+ oxidoreductase, EC 1.5.1.15, 1.5.1.5
   (6R)-5,10-methylenetetrahydrofolate + NAD(+) <-> NADH(2-) + (6R)-5,10-methenyltetrahydrofolate  (intracellular)
   Genes: BUAPTUC7_480
   KEGG R01218

12. 5,10-Methenyltetrahydrofolate 5-hydrolase (decyclizing), EC 3.5.4.9, 6.3.4.3
   H2O + (6R)-5,10-methenyltetrahydrofolate <-> H(+) + 10-formyltetrahydrofolate(2-)  (intracellular)
   Genes: BUAPTUC7_480 or MetaCyc_BU486_MONOMER
   KEGG R01655

13. 10-Formyltetrahydrofolate:5'-phosphoribosyl-5-amino-4-imidazolecarboxamide formyltransferase, EC 2.1.2.3
   10-formyltetrahydrofolate(2-) + 5-amino-1-(5-phospho-D-ribosyl)imidazole-4-carboxamide(2-) <-> 5-formamido-1-(5-phospho-D-ribosyl)imidazole-4-carboxamide(2-) + (6S)-5,6,7,8-tetrahydrofolate  (intracellular)
   Genes: BUAPTUC7_031 or MetaCyc_BU031_MONOMER
   KEGG R04560

14. 10-Formyltetrahydrofolate:L-methionyl-tRNA N-formyltransferase, EC 2.1.2.9
   (6S)-5,6,7,8-tetrahydrofolate + N-formylmethionyl-tRNA(fMet) <-> 10-formyltetrahydrofolate(2-) + Met-tRNA(Met)  (intracellular)
   Genes: BUAPTUC7_491
   KEGG R03940

15. Formate:tetrahydrofolate ligase (ADP-forming), EC 3.5.4.9, 6.3.4.3
   ATP + formate + (6S)-5,6,7,8-tetrahydrofolate <-> 10-formyltetrahydrofolate(2-) + ADP + phosphate  (intracellular)
   Genes: BUAPTUC7_031
   KEGG R00943

16. 10-Formyltetrahydrofolate:5'-phosphoribosylglycinamide formyltransferase, EC 2.1.2.2
   H(+) + N(2)-formyl-N(1)-(5-phospho-D-ribosyl)glycinamide(2-) + (6S)-5,6,7,8-tetrahydrofolate <-> 10-formyltetrahydrofolate(2-) + N(1)-(5-phospho-D-ribosyl)glycinamide(1-)  (intracellular)
   Genes: BUAPTUC7_031
   KEGG R04325

17. 5,6,7,8-tetrahydrofolate:NADP+ oxidoreductase, EC 1.5.1.3
   2 H(+) + 2 NADPH + folate <-> 2 NADP(+) + (6S)-5,6,7,8-tetrahydrofolate  (intracellular)
   Genes: BUAPTUC7_142
   KEGG R00940

18. 5,10-methylenetetrahydrofolate:NADP+ oxidoreductase, EC 1.5.1.5
   (6R)-5,10-methylenetetrahydrofolate + NADP(+) <-> (6R)-5,10-methenyltetrahydrofolate + NADPH  (intracellular)
   Genes: BUAPTUC7_480 or MetaCyc_BU486_MONOMER
   KEGG R01220

19. 5,10-Methylenetetrahydrofolate:glycine hydroxymethyltransferase, EC 2.1.2.1
   (6R)-5,10-methylenetetrahydrofolate + H2O + glycine <-> L-serine + (6S)-5,6,7,8-tetrahydrofolate  (intracellular)
   Genes: MetaCyc_BU289_MONOMER
   KEGG R00945

Genes: BUAPTUC7_031, MetaCyc_BU031_MONOMER, BUAPTUC7_434, MetaCyc_BU440_MONOMER, BUAPTUC7_142, MetaCyc_BU143_MONOMER, BUAPTUC7_046, MetaCyc_BU046_MONOMER, BUAPTUC7_480, MetaCyc_BU486_MONOMER, BUAPTUC7_491, BUAPTUC7_030, MetaCyc_BU030_MONOMER, MetaCyc_BU289_MONOMER

Subsystem: One carbon pool by folate